One subsystem of KBase model GCF_000213805.1, a genome-scale metabolic model of Pseudomonas fulva 12-X: 5 reactions and 7 genes.
The model file names no subsystems; reactions are grouped by the subsystem or pathway that their identifiers have in BiGG, VMH, KEGG or MetaCyc, so a group may be only a fragment of its pathway.

reaction | equation | compartment | EC | gene rule | PMID
ammonium-hydroxide:NADP+ oxidoreductase | 3 NADH + 5 H+ + Nitrite -> 2 H2O + 3 NAD + NH3 | cytosol | 1.6.6.-, 1.7.1.15, 1.7.1.4 | PSEFU_RS02680 and PSEFU_RS02675 and PSEFU_RS16795 | -
carbonate hydro-lyase (carbon-dioxide-forming) | H+ + H2CO3 <-> H2O + CO2 | cytosol | 4.2.1.1 | PSEFU_RS21680 and PSEFU_RS21730 and PSEFU_RS04470 | -
nitric oxide, NAD(P)H2:oxygen oxidoreductase | NADH + 2 O2 + 2 NO <-> NAD + H+ + 2 Nitrate | cytosol | 1.14.12.17 | PSEFU_RS01055 | -
nitric oxide, NADPH2:oxygen oxidoreductase | NADPH + 2 O2 + 2 NO <-> NADP + H+ + 2 Nitrate | cytosol | 1.14.12.17 | PSEFU_RS01055 | -
Nitrite reductase (NAD(P)H) | 3 NADPH + 5 H+ + Nitrite -> 2 H2O + 3 NADP + NH3 | cytosol | 1.7.1.4 | PSEFU_RS02675 or PSEFU_RS02680 | -

Genes: PSEFU_RS02680, PSEFU_RS02675, PSEFU_RS16795, PSEFU_RS21680, PSEFU_RS21730, PSEFU_RS04470, PSEFU_RS01055

Subsystem: Nitrogen metabolism